Path2Models BMID000000141509: alpha-Linolenic acid metabolism
Organism: Clostridium thermocellum (strain ATCC 27405 / DSM 1237)
3 reactions and 1 gene.
The model assigns no subsystems; reactions are grouped by the KEGG pathway of their KEGG reaction, so a group may be only a fragment of its pathway. Arrows are two-way because the pipeline did not curate directions.

- H2O + OPC8-trans-2-enoyl-CoA <=> OPC8-3-hydroxyacyl-CoA in the intracellular. R07889 (EC 4.2.1.17, 4.2.1.74), encoded by MetaCyc_GIW8_1603_MONOMER. KEGG R07889.
- H2O + OPC6-trans-2-enoyl-CoA <=> OPC6-3-hydroxyacyl-CoA in the intracellular. R07893 (EC 4.2.1.17, 4.2.1.74), encoded by MetaCyc_GIW8_1603_MONOMER. KEGG R07893.
- H2O + OPC4-trans-2-enoyl-CoA <=> OPC4-3-hydroxyacyl-CoA in the intracellular. R07897 (EC 4.2.1.17, 4.2.1.74), encoded by MetaCyc_GIW8_1603_MONOMER. KEGG R07897.